AGORA2 Escherichia coli KTE93: Vitamin A metabolism
Organism: Escherichia coli KTE93
4 reactions and 14 genes.

1. Retinol Dehydrogenase (All-Trans) (RDH1), EC 1.1.1.1, 1.1.1.105
   NAD+ + All-trans-Retinol ⇌ H+ + NADH + All-trans-Retinal  (cytosol)
   Genes: A1WE_RS02305 or WP_001058819.1 or A1WE_RS14880 or A1WE_RS00220 or A1WE_RS15760 or A1WE_RS03815 or WP_000737378.1 or WP_000234751.1 or WP_001519241.1 or A1WE_RS20910 or A1WE_RS18165

2. Retinol Isomerase (11-Cis) (RETI1), EC 5.2.1.7
   All-trans-Retinol ⇌ 11-cis-retinol  (cytosol)
   Genes: WP_001216325.1

3. Long-Chain-Alcohol O-Fatty-Acyltransferase (HMR_6671), EC 2.3.1.75, 2.3.1.76, 2.3.1.135
   Palmitoyl-CoA (n-C16:0CoA) + 11-cis-retinol ⇌ 11-Cis-Retinyl-Palmitate + CoA  (cytosol)
   Genes: A1WE_RS10675 or WP_000086709.1

4. Acyl-CoA:retinol O-acyltransferase (RTNLAT)
   Acyl coenzyme A + All-trans-Retinol ⇌ Retinyl Ester + CoA + H+  (cytosol)
   Genes: A1WE_RS10675 or WP_000086709.1